De Novo Triacylglycerol Biosynthesis TG(i-22:0/12:0/i-15:0) (SMP0111499, PW112542)

Organism: Bos taurus
Category: Metabolic
Propagated by homology from PW042533

Summary:
A triglyceride (TG, triacylglycerol, TAG, or triacylglyceride) is an ester derived from glycerol and three fatty acids. Triglycerides are the main constituents of body fat in humans and other animals, as well as vegetable fat. They are also present in the blood to enable the bidirectional transference of adipose fat and blood glucose from the liver, and are a major component of human skin oils (Wikipedia). De novo biosynthesis of triglycerides is also known as the phosphatidic acid pathway, and it is mainly associated with the liver and adipose tissue. All membrane-localized enzymes are coloured dark green in the image. First, dihydroxyacetone phosphate (or glycerone phosphate) from glycolysis is used by the cytosolic enzyme glycerol-3-phosphate dehydrogenase [NAD(+)] to synthesize sn-glycerol 3-phosphate. Second, the mitochondrial outer membrane enzyme glycerol-3-phosphate acyltransferase esterifies an acyl-group to the sn-1 position of sn-glycerol 3-phosphate to form 1-acyl-sn-glycerol 3-phosphate (lysophosphatidic acid or LPA). The next three steps are localized to the endoplasmic reticulum membrane. The enzyme 1-acyl-sn-glycerol-3-phosphate acyltransferase converts LPA into phosphatidic acid (1,2-diacyl-sn-glycerol 3-phosphate) by esterifying an acyl-group to the sn-2 position of the glycerol backbone. Next, magnesium-dependent phosphatidate phosphatase catalyzes the conversion of phosphatidic acid into diacylglycerol. Last, the enzyme diacylglycerol O-acyltransferase synthesizes triacylglycerol from diacylglycerol and a fatty acyl-CoA.

Proteins:
Glycerol-3-phosphate dehydrogenase [NAD(+)], cytoplasmic (GPD1, Q5EA88); Dihydroxyacetone phosphate acyltransferase (GNPAT, A4IF87); Lipin 1 (LPIN1, E1BPE8); Diacylglycerol O-acyltransferase 1 (DGAT1, Q8MK44); 1-acyl-sn-glycerol-3-phosphate acyltransferase alpha (AGPAT1, Q95JH2)

Metabolites:
Coenzyme A; DG(i-22:0/12:0/0:0); Dihydroxyacetone phosphate; Glycerol 3-phosphate; Hydrogen Ion; Isodocosanoyl-CoA; Isopentadecanoyl-CoA; LPA(i-22:0/0:0); Lauroyl-CoA; NAD; NADH; PA(i-22:0/12:0); Phosphate; TG(i-22:0/12:0/i-15:0); Water

Steps:
1. NADH + Dihydroxyacetone phosphate + Hydrogen Ion => NAD + Glycerol 3-phosphate; catalysed by Glycerol-3-phosphate dehydrogenase [NAD(+)], cytoplasmic (GPD1)
2. Isodocosanoyl-CoA + Glycerol 3-phosphate => Coenzyme A + LPA(i-22:0/0:0); catalysed by Dihydroxyacetone phosphate acyltransferase (GNPAT)
3. Transport: LPA(i-22:0/0:0) [Mitochondrial Outer Membrane] => LPA(i-22:0/0:0) [Endoplasmic Reticulum Membrane]
4. LPA(i-22:0/0:0) + Lauroyl-CoA => Coenzyme A + PA(i-22:0/12:0); catalysed by 1-acyl-sn-glycerol-3-phosphate acyltransferase alpha (AGPAT1)
5. Water + PA(i-22:0/12:0) => DG(i-22:0/12:0/0:0) + Phosphate; catalysed by Lipin 1 (LPIN1)
6. Isopentadecanoyl-CoA + DG(i-22:0/12:0/0:0) => TG(i-22:0/12:0/i-15:0) + Coenzyme A; catalysed by Diacylglycerol O-acyltransferase 1 (DGAT1)

Linked pathways:
Glycolysis via Dihydroxyacetone phosphate

References:
PMID 8944226